Pathway: Metabolic pathways - Methylocystis iwaonis (part 7 of 8)
KEGG pathway miwa01100
Organism: Methylocystis iwaonis (Prokaryotes > Bacteria > Alphaproteobacteria > Methylocystis)
Derived from the reference map by orthology, which does not show that the pathway is active here.

Further reactions:
* dGDP <=> dGTP. dGTP + Pyruvate <=> dGDP + Phosphoenolpyruvate (R01858, EC 2.7.1.40). Catalysed by pyruvate kinase: pykA, SS37A_28990.
* dGDP <=> dGMP. ATP + dGMP <=> ADP + dGDP (R02090, EC 2.7.4.8). Catalysed by guanylate kinase: gmk.
* dCDP <=> dCMP. ATP + dCMP <=> ADP + dCDP (R01665, EC 2.7.4.25). Catalysed by CMP/dCMP kinase: cmk.
* Links Enzyme N6-(lipoyl)lysine + 4-Methyl-2-oxopentanoate and [Dihydrolipoyllysine-residue (2-methylpropanoyl)transferase] S-(3-methylbutanoyl)dihydrolipoyllysine. 4-Methyl-2-oxopentanoate + Enzyme N6-(lipoyl)lysine <=> [Dihydrolipoyllysine-residue (2-methylpropanoyl)transferase] S-(3-methylbutanoyl)dihydrolipoyllysine + CO2 (R01702, EC 1.2.4.4). Catalysed by 2-oxoisovalerate dehydrogenase E1 component subunit alpha: SS37A_31310; 2-oxoisovalerate dehydrogenase E1 component subunit beta: SS37A_31320.
* L-Alanine <=> Pyruvate. L-Alanine + NAD+ + H2O <=> Pyruvate + Ammonia + NADH + H+ (R00396, EC 1.4.1.1). Catalysed by alanine dehydrogenase: SS37A_10170.
* L-Alanine <=> D-Alanine (R00401, EC 5.1.1.1). Catalysed by alanine racemase: alr_2 (SS37A_21890).
* Formylmethanofuran <=> Formate. Formylmethanofuran + H2O <=> Formate + Methanofuran (R08060, EC 1.2.7.12). Catalysed by formylmethanofuran dehydrogenase subunit A: SS37A_26190; formylmethanofuran dehydrogenase subunit B: SS37A_26200; formylmethanofuran dehydrogenase subunit C: SS37A_26170.
* Formate <=> CO2. Formate + NAD+ <=> H+ + CO2 + NADH (R00519, EC 1.17.1.9). Catalysed by formate dehydrogenase major subunit: fdhF (SS37A_09030); formate dehydrogenase iron-sulfur subunit: fdsB (SS37A_09020); formate dehydrogenase subunit delta: SS37A_09050; formate dehydrogenase subunit gamma: fdsG (SS37A_09010).
* 5,10-Methenyltetrahydromethanopterin <=> 5,10-Methylenetetrahydromethanopterin. 5,10-Methylenetetrahydromethanopterin + NADP+ <=> 5,10-Methenyltetrahydromethanopterin + NADPH (R08059, EC 1.5.1.-). Catalysed by methylenetetrahydrofolate/methylenetetrahydromethanopterin dehydrogenase (NADP+): mtdA; methylene-tetrahydromethanopterin dehydrogenase: SS37A_10510.
* 4-Guanidinobutanamide <=> 4-Guanidinobutanoate. 4-Guanidinobutanamide + H2O <=> 4-Guanidinobutanoate + Ammonia (R03180, EC 3.5.1.4). Catalysed by amidase: SS37A_13150.
* 4-Guanidinobutanoate <=> 4-Aminobutanoate. L-Arginine + 4-Aminobutanoate <=> L-Ornithine + 4-Guanidinobutanoate (R01989, EC 2.1.4.1). Catalysed by glycine amidinotransferase: SS37A_25650.
* Indole <=> L-Tryptophan. L-Serine + Indole <=> L-Tryptophan + H2O (R00674, EC 4.2.1.20). Catalysed by tryptophan synthase alpha chain: trpA; tryptophan synthase beta chain: trpB.
* Pyridoxal phosphate <=> Pyridoxamine phosphate. Pyridoxamine phosphate + H2O + Oxygen <=> Pyridoxal phosphate + Ammonia + Hydrogen peroxide (R00277, EC 1.4.3.5). Catalysed by pyridoxamine 5'-phosphate oxidase: pdxH.
* O-Phospho-L-serine <=> L-Cysteine. O-Phospho-L-serine + Hydrogen sulfide <=> L-Cysteine + Orthophosphate (R07274, EC 2.5.1.47). Catalysed by cysteine synthase: cysK, cysK2, SS37A_31540.
* dTTP <=> dTMP. dTTP + H2O <=> dTMP + Diphosphate (R11323, EC 3.6.1.9, 3.6.1.-). Catalysed by nucleoside triphosphate diphosphatase: mazG; nucleoside triphosphate pyrophosphatase: SS37A_02060, SS37A_21910.
* Thymidine <=> dTMP. dTMP + H2O <=> Thymidine + Orthophosphate (R01569, EC 3.1.3.5, 3.1.3.89). Catalysed by 5'-nucleotidase: SS37A_15440; 5'/3'-nucleotidase: surE; 5'-nucleotidase: SS37A_08560.
* 7,8-Diaminononanoate <=> 8-Amino-7-(carboxyamino)nonanoate. 7,8-Diaminononanoate + CO2 <=> 8-Amino-7-(carboxyamino)nonanoate (R12933, EC 6.3.3.3). Catalysed by dethiobiotin synthetase: bioD.
* 3-Hydroxypimeloyl-CoA <=> 3-Oxopimeloyl-CoA. 3-Hydroxypimeloyl-CoA + NAD+ <=> 3-Oxopimeloyl-CoA + NADH + H+ (R05305, EC 1.1.1.35). Catalysed by 3-hydroxyacyl-CoA dehydrogenase / enoyl-CoA hydratase / 3-hydroxybutyryl-CoA epimerase: fadB_1.
* Biotin <=> Biotinyl-5'-AMP. ATP + Biotin <=> Diphosphate + Biotinyl-5'-AMP (R01074, EC 6.3.4.15). Catalysed by BirA family transcriptional regulator, biotin operon repressor / biotin---[acetyl-CoA-carboxylase] ligase: birA (SS37A_23620).
* Biotinyl-5'-AMP <=> Holo-[carboxylase]. Biotinyl-5'-AMP + Apo-[carboxylase] <=> AMP + Holo-[carboxylase] (R05145, EC 6.3.4.15). Catalysed by BirA family transcriptional regulator, biotin operon repressor / biotin---[acetyl-CoA-carboxylase] ligase: birA.
* HCO3- <=> CO2. HCO3- + H+ <=> CO2 + H2O (R10092, EC 4.2.1.1). Catalysed by carbonic anhydrase: SS37A_01900, SS37A_02800, SS37A_24580, SS37A_35970; carbonic anhydrase: SS37A_34650.
* Tetrahydrobiopterin <=> 4a-Hydroxytetrahydrobiopterin. L-Phenylalanine + Tetrahydrobiopterin + Oxygen <=> L-Tyrosine + 4a-Hydroxytetrahydrobiopterin (R07211, EC 1.14.16.1). Catalysed by phenylalanine-4-hydroxylase: phhA.
* 4a-Hydroxytetrahydrobiopterin <=> Dihydrobiopterin. 4a-Hydroxytetrahydrobiopterin <=> Dihydrobiopterin + H2O (R04734, EC 4.2.1.96). Catalysed by 4a-hydroxytetrahydrobiopterin dehydratase: SS37A_06880.
* Tetrahydrobiopterin <=> 7,8-Dihydrobiopterin. Tetrahydrobiopterin + NADP+ <=> 7,8-Dihydrobiopterin + NADPH + H+ (R11765, EC 1.5.1.3). Catalysed by dihydrofolate reductase: folA.
* L-Ornithine <=> L-Proline. L-Ornithine <=> L-Proline + Ammonia (R00671, EC 4.3.1.12). Catalysed by ornithine cyclodeaminase: SS37A_35350.
* 1-Hydroxy-1,2-dihydrolycopene <=> 3,4-Dihydroanhydrorhodovibrin. 1-Hydroxy-1,2-dihydrolycopene + S-Adenosyl-L-methionine <=> 3,4-Dihydroanhydrorhodovibrin + S-Adenosyl-L-homocysteine (R07527, EC 2.1.1.210). Catalysed by demethylspheroidene O-methyltransferase: SS37A_11880.
* 3',4'-Dihydrorhodovibrin <=> 3,4,3',4'-Tetrahydrospirilloxanthin. 3',4'-Dihydrorhodovibrin + S-Adenosyl-L-methionine <=> 3,4,3',4'-Tetrahydrospirilloxanthin + S-Adenosyl-L-homocysteine (R07529, EC 2.1.1.210). Catalysed by demethylspheroidene O-methyltransferase: SS37A_11880.
* 3-Dehydrosphinganine <=> Oxidized ceramide. 3-Dehydrosphinganine + Acyl-CoA <=> Oxidized ceramide + CoA (R13552, EC 2.3.1.-). Catalysed by bacterial ceramide synthase: yghO (SS37A_34500).
* Reduced FMN <=> FMN. Reduced FMN + NADP+ <=> FMN + NADPH + H+ (R05706, EC 1.5.1.38). Catalysed by FMN reductase: msuE_1, msuE_2.
* Reduced FMN <=> Dimethylbenzimidazole. Reduced FMN + Oxygen <=> Dimethylbenzimidazole + D-Erythrose 4-phosphate + H2O (R09083, EC 1.13.11.79). Catalysed by 5,6-dimethylbenzimidazole synthase: bluB (SS37A_04680).
* 5,6,7,8-Tetrahydromethanopterin + Formaldehyde <=> 5,10-Methylenetetrahydromethanopterin. 5,6,7,8-Tetrahydromethanopterin + Formaldehyde <=> 5,10-Methylenetetrahydromethanopterin + H2O (R08058, EC 4.2.1.147). Catalysed by 5,6,7,8-tetrahydromethanopterin hydro-lyase: SS37A_00100, SS37A_00110, SS37A_10520, SS37A_13580, SS37A_28050, SS37A_36370, SS37A_36380.
* Molybdoenzyme molybdenum cofactor <=> Guanylyl molybdenum cofactor. Molybdoenzyme molybdenum cofactor + GTP <=> Guanylyl molybdenum cofactor + Diphosphate (R11581, EC 2.7.7.77). Catalysed by molybdenum cofactor guanylyltransferase: mobA (SS37A_20870).
* 5-Oxoproline <=> L-Glutamate. ATP + 5-Oxoproline + 2 H2O <=> ADP + Orthophosphate + L-Glutamate (R00251, EC 3.5.2.9). Catalysed by 5-oxoprolinase (ATP-hydrolysing) subunit A: SS37A_32340.
* Propanoate <=> Propanoyl-CoA. ATP + Propanoate + CoA <=> ADP + Orthophosphate + Propanoyl-CoA (R00920, EC 6.2.1.13). Catalysed by acetate---CoA ligase (ADP-forming): SS37A_25470.
* Propanoate <=> Propanoyl-CoA. ATP + Propanoate + CoA <=> AMP + Diphosphate + Propanoyl-CoA (R00925, EC 6.2.1.1). Catalysed by acetyl-CoA synthetase: acsA.
* Propanoate <=> Propanoyl-CoA. Acetyl-CoA + Propanoate <=> Acetate + Propanoyl-CoA (R00928, EC 2.8.3.1). Catalysed by propionate CoA-transferase: SS37A_03050.
* Propanoate <=> Propanoyl phosphate. ATP + Propanoate <=> ADP + Propanoyl phosphate (R01353, EC 2.7.2.1). Catalysed by acetate kinase: ackA.
* D-Tagatose 6-phosphate <=> D-Tagatose 1,6-bisphosphate. D-Tagatose 6-phosphate + ATP <=> D-Tagatose 1,6-bisphosphate + ADP (R03236, EC 2.7.1.11). Catalysed by ATP-dependent phosphofructokinase / diphosphate-dependent phosphofructokinase: pfp.
* myo-Inositol 4-phosphate <=> myo-Inositol. myo-Inositol 4-phosphate + H2O <=> myo-Inositol + Orthophosphate (R01186, EC 3.1.3.25). Catalysed by myo-inositol-1(or 4)-monophosphatase: SS37A_18240, SS37A_28730.
* 3,4-Dihydroxymandelaldehyde <=> 3,4-Dihydroxyphenylethyleneglycol. 3,4-Dihydroxyphenylethyleneglycol + NAD+ <=> 3,4-Dihydroxymandelaldehyde + NADH + H+ (R04880, EC 1.1.1.1). Catalysed by alcohol dehydrogenase, propanol-preferring: SS37A_34210.
* Creatinine <=> Creatine. Creatinine + H2O <=> Creatine (R01884, EC 3.5.2.10). Catalysed by creatinine amidohydrolase: SS37A_07700.
* Creatinine <=> N-Methylhydantoin. Creatinine + H2O <=> N-Methylhydantoin + Ammonia (R02922, EC 3.5.4.21). Catalysed by cytosine/creatinine deaminase: SS37A_21750.
* L-Glutamate 5-semialdehyde <=> L-Glutamate. L-Glutamate 5-semialdehyde + NAD+ + H2O <=> L-Glutamate + NADH + H+ (R00245, EC 1.2.1.88). Catalysed by RHH-type transcriptional regulator, proline utilization regulon repressor / proline dehydrogenase / delta 1-pyrroline-5-carboxylate dehydrogenase: putA.
* 3'-Phosphoadenylyl sulfate <=> Adenylyl sulfate. 3'-Phosphoadenylyl sulfate + H2O <=> Adenylyl sulfate + Orthophosphate (R00508, EC 3.1.3.7). Catalysed by 3'(2'), 5'-bisphosphate nucleotidase: SS37A_29220.
* UDP-L-arabinose <=> UDP-L-arabinofuranose (R09009, EC 5.4.99.9). Catalysed by UDP-galactopyranose mutase: glf, SS37A_30280.
* Arabinan <=> L-Arabinose. Arabinan + H2O <=> Arabinan + L-Arabinose (R01762, EC 3.2.1.55). Catalysed by alpha-L-arabinofuranosidase: SS37A_39870.
* sn-Glycerol 3-phosphate <=> Glycerone phosphate. sn-Glycerol 3-phosphate + NAD+ <=> Glycerone phosphate + NADH + H+ (R00842, EC 1.1.1.94). Catalysed by glycerol-3-phosphate dehydrogenase (NAD(P)+): gpsA (SS37A_21070).
* sn-Glycerol 3-phosphate <=> Glycerone phosphate. sn-Glycerol 3-phosphate + NADP+ <=> Glycerone phosphate + NADPH + H+ (R00844, EC 1.1.1.94). Catalysed by glycerol-3-phosphate dehydrogenase (NAD(P)+): gpsA.
* sn-Glycerol 3-phosphate <=> Glycerol. ATP + Glycerol <=> ADP + sn-Glycerol 3-phosphate (R00847, EC 2.7.1.30). Catalysed by glycerol kinase: glpK (SS37A_04510).
* sn-Glycerol 3-phosphate <=> Glycerone phosphate. sn-Glycerol 3-phosphate + FAD <=> Glycerone phosphate + FADH2 (R00848, EC 1.1.5.3). Catalysed by glycerol-3-phosphate dehydrogenase: SS37A_26380; glycerol-3-phosphate dehydrogenase subunit C: SS37A_25380.
* sn-Glycerol 3-phosphate <=> 1-Acyl-sn-glycerol 3-phosphate. Acyl phosphate + sn-Glycerol 3-phosphate <=> 1-Acyl-sn-glycerol 3-phosphate + Orthophosphate (R12241, EC 2.3.1.275). Catalysed by acyl phosphate:glycerol-3-phosphate acyltransferase: plsY (SS37A_18060).
* CDP-diacylglycerol <=> Phosphatidylglycerophosphate. CDP-diacylglycerol + sn-Glycerol 3-phosphate <=> CMP + Phosphatidylglycerophosphate (R01801, EC 2.7.8.5). Catalysed by CDP-diacylglycerol---glycerol-3-phosphate 3-phosphatidyltransferase: pgsA (SS37A_20980).
* CDP-diacylglycerol + Phosphatidylglycerol <=> Cardiolipin. Phosphatidylglycerol + CDP-diacylglycerol <=> Cardiolipin + CMP (R02030, EC 2.7.8.41). Catalysed by cardiolipin synthase (CMP-forming): SS37A_16720.
* D-Glucose 6-phosphate <=> D-Fructose 6-phosphate (R00771, EC 5.3.1.9). Catalysed by glucose-6-phosphate isomerase: pgi.
* Cys-Gly <=> Glycine + L-Cysteine. Cys-Gly + H2O <=> L-Cysteine + Glycine (R00899, EC 3.4.11.1, 3.4.11.2). Catalysed by leucyl aminopeptidase: pepA (SS37A_16630), SS37A_22450; aminopeptidase N: pepN (SS37A_12720).
* Glutathione <=> R-S-Glutathione. RX + Glutathione <=> Halide + R-S-Glutathione (R03522, EC 2.5.1.18). Catalysed by glutathione S-transferase: gst (SS37A_00970), SS37A_11700, SS37A_13000, SS37A_15050, SS37A_15310, SS37A_18490, SS37A_21620, SS37A_30020.
* R-S-Cysteinylglycine <=> S-Substituted L-cysteine. R-S-Cysteinylglycine + H2O <=> S-Substituted L-cysteine + Glycine (R04951, EC 3.4.11.1, 3.4.11.2). Catalysed by leucyl aminopeptidase: pepA, SS37A_22450; aminopeptidase N: pepN.
* Glutathione disulfide <=> Glutathione. 2 Glutathione + NADP+ <=> Glutathione disulfide + NADPH + H+ (R00115, EC 1.8.1.7). Catalysed by glutathione reductase (NADPH): SS37A_30460.
* Glutathione <=> 5-Oxoproline + Cys-Gly. Glutathione <=> Cys-Gly + 5-Oxoproline (R11861, EC 4.3.2.7). Catalysed by glutathione-specific gamma-glutamylcyclotransferase: SS37A_07890.
* Glutathione disulfide <=> Glutathione. Hydrogen peroxide + 2 Glutathione <=> Glutathione disulfide + 2 H2O (R00274, EC 1.11.1.9). Catalysed by glutathione peroxidase: SS37A_05750.
* Glutathione disulfide <=> Glutathione. 2 Glutathione + ROOH <=> Glutathione disulfide + H2O + ROH (R12578, EC 1.11.1.27). Catalysed by glutaredoxin/glutathione-dependent peroxiredoxin: SS37A_03550.
* L-Fuculose 1-phosphate <=> Glycerone phosphate. L-Fuculose 1-phosphate <=> Glycerone phosphate + (S)-Lactaldehyde (R02262, EC 4.1.2.17). Catalysed by L-fuculose-phosphate aldolase: fucA1.
* L-Asparagine <=> L-Aspartate. L-Asparagine + H2O <=> L-Aspartate + Ammonia (R00485, EC 3.5.1.1). Catalysed by L-asparaginase / beta-aspartyl-peptidase: SS37A_10340.
* Nitrile <=> Ammonia. Nitrile + 2 H2O <=> Carboxylate + Ammonia (R00540, EC 3.5.5.1). Catalysed by nitrilase: SS37A_37470.
* ITP <=> IMP. ITP + H2O <=> IMP + Diphosphate (R00720, EC 3.6.1.66). Catalysed by XTP/dITP diphosphohydrolase: SS37A_09120; nucleoside triphosphate diphosphatase: mazG.
* ITP <=> IDP. ATP + IDP <=> ADP + ITP (R00722, EC 2.7.4.6). Catalysed by nucleoside-diphosphate kinase: ndk.
* Ethanol <=> Acetaldehyde. Ethanol + NADP+ <=> Acetaldehyde + NADPH + H+ (R00746, EC 1.1.1.2). Catalysed by alcohol dehydrogenase (NADP+): SS37A_00270.
* Ethanol <=> Acetaldehyde. Ethanol + NAD+ <=> Acetaldehyde + NADH + H+ (R00754, EC 1.1.1.1). Catalysed by alcohol dehydrogenase, propanol-preferring: SS37A_34210.
* O-Acetyl-L-homoserine <=> L-Homocysteine. O-Acetyl-L-homoserine + Hydrogen sulfide <=> L-Homocysteine + Acetate (R01287, EC 2.5.1.49). Catalysed by O-acetylhomoserine (thiol)-lyase: cysD_2, SS37A_29830.
* Acyl-[acyl-carrier protein] <=> trans-2,3-Dehydroacyl-[acyl-carrier protein]. Acyl-[acyl-carrier protein] + NADP+ <=> trans-2,3-Dehydroacyl-[acyl-carrier protein] + NADPH + H+ (R01404, EC 1.3.1.10). Catalysed by enoyl-[acyl-carrier protein] reductase I: fabI, SS37A_35050.
* 5-Methylcytosine <=> Thymine. 5-Methylcytosine + H2O <=> Thymine + Ammonia (R01411, EC 3.5.4.1). Catalysed by cytosine/creatinine deaminase: SS37A_21750.
* Cob(I)alamin <=> Cobamide coenzyme. ATP + Cob(I)alamin <=> Triphosphate + Cobamide coenzyme (R01492, EC 2.5.1.17). Catalysed by cob(I)alamin adenosyltransferase: SS37A_35270; cob(I)alamin adenosyltransferase: SS37A_27020.
* Deoxycytidine <=> dCMP. dCMP + H2O <=> Deoxycytidine + Orthophosphate (R01664, EC 3.1.3.5, 3.1.3.89). Catalysed by 5'-nucleotidase: SS37A_15440; 5'/3'-nucleotidase: surE; 5'-nucleotidase: SS37A_08560.
* Pyridoxal <=> Pyridoxamine. Pyridoxamine + H2O + Oxygen <=> Pyridoxal + Ammonia + Hydrogen peroxide (R01710, EC 1.4.3.5). Catalysed by pyridoxamine 5'-phosphate oxidase: pdxH.
* Pyridoxal <=> Pyridoxine. Pyridoxine + Oxygen <=> Pyridoxal + Hydrogen peroxide (R01711, EC 1.4.3.5). Catalysed by pyridoxamine 5'-phosphate oxidase: pdxH.
* (R)-S-Lactoylglutathione <=> (R)-Lactate. (R)-S-Lactoylglutathione + H2O <=> Glutathione + (R)-Lactate (R01736, EC 3.1.2.6). Catalysed by hydroxyacylglutathione hydrolase: gloB (SS37A_32290).
* O-Acetyl-L-homoserine <=> L-Homoserine. Acetyl-CoA + L-Homoserine <=> CoA + O-Acetyl-L-homoserine (R01776, EC 2.3.1.31). Catalysed by homoserine O-acetyltransferase/O-succinyltransferase: metX; homoserine O-succinyltransferase/O-acetyltransferase: SS37A_13180.
* O-Acetyl-L-homoserine <=> L-Homocysteine. O-Acetyl-L-homoserine + Thiosulfate + Thioredoxin + H+ <=> L-Homocysteine + Sulfite + Thioredoxin disulfide + Acetate (R02026). Catalysed by O-acetylhomoserine (thiol)-lyase: cysD_2, SS37A_29830.
* Nicotinamide-beta-riboside <=> Nicotinamide. Nicotinamide-beta-riboside + Orthophosphate <=> Nicotinamide + alpha-D-Ribose 1-phosphate (R02294, EC 2.4.2.1). Catalysed by purine-nucleoside phosphorylase: deoD.
* Nicotinamide-beta-riboside <=> Nicotinamide D-ribonucleotide. Nicotinamide D-ribonucleotide + H2O <=> Nicotinamide-beta-riboside + Orthophosphate (R02323, EC 3.1.3.5). Catalysed by 5'-nucleotidase: SS37A_15440; 5'/3'-nucleotidase: surE.
* Nicotinamide D-ribonucleotide <=> NAD+. NAD+ + H2O <=> AMP + Nicotinamide D-ribonucleotide (R00103, EC 3.6.1.9). Catalysed by nucleoside triphosphate diphosphatase: mazG.
* Nicotinamide D-ribonucleotide <=> NAD+. ATP + Nicotinamide D-ribonucleotide <=> Diphosphate + NAD+ (R00137, EC 2.7.7.1, 2.7.7.18). Catalysed by nicotinate-nucleotide adenylyltransferase: nadD; bifunctional NMN adenylyltransferase/nudix hydrolase: SS37A_17590.
* Nicotinamide D-ribonucleotide <=> Nicotinate D-ribonucleotide. Nicotinamide D-ribonucleotide + H2O <=> Nicotinate D-ribonucleotide + Ammonia (R02322, EC 3.5.1.42). Catalysed by nicotinamide-nucleotide amidase: cinA_2 (SS37A_19820).
* Deoxyuridine <=> dUMP. dUMP + H2O <=> Deoxyuridine + Orthophosphate (R02102, EC 3.1.3.5, 3.1.3.89). Catalysed by 5'-nucleotidase: SS37A_15440; 5'/3'-nucleotidase: surE; 5'-nucleotidase: SS37A_08560.
* Deoxyuridine <=> Uracil. Deoxyuridine + Orthophosphate <=> Uracil + 2-Deoxy-D-ribose 1-phosphate (R02484, EC 2.4.2.1). Catalysed by purine-nucleoside phosphorylase: deoD.
* (R)-S-Lactoylglutathione <=> Methylglyoxal. (R)-S-Lactoylglutathione <=> Glutathione + Methylglyoxal (R02530, EC 4.4.1.5). Catalysed by lactoylglutathione lyase: gloA_2 (SS37A_27570).
* beta-D-Fructose 6-phosphate <=> alpha-D-Glucose 6-phosphate. alpha-D-Glucose 6-phosphate <=> beta-D-Fructose 6-phosphate (R02740, EC 5.3.1.9). Catalysed by glucose-6-phosphate isomerase: pgi.
* 3-Oxoacyl-[acyl-carrier protein] <=> (3R)-3-Hydroxyacyl-[acyl-carrier protein]. (3R)-3-Hydroxyacyl-[acyl-carrier protein] + NADP+ <=> 3-Oxoacyl-[acyl-carrier protein] + NADPH + H+ (R02767, EC 1.1.1.100). Catalysed by 3-oxoacyl-[acyl-carrier protein] reductase: fabG, SS37A_10940, SS37A_13280.
* (3R)-3-Hydroxyacyl-[acyl-carrier protein] <=> trans-2,3-Dehydroacyl-[acyl-carrier protein]. (3R)-3-Hydroxyacyl-[acyl-carrier protein] <=> trans-2,3-Dehydroacyl-[acyl-carrier protein] + H2O (R10208, EC 4.2.1.59). Catalysed by 3-hydroxyacyl-[acyl-carrier protein] dehydratase / trans-2-decenoyl-[acyl-carrier protein] isomerase: fabA; 3-hydroxyacyl-[acyl-carrier-protein] dehydratase: fabZ.
* UDP-N-acetylmuramoyl-L-alanine <=> UDP-N-acetylmuramoyl-L-alanyl-D-glutamate. ATP + UDP-N-acetylmuramoyl-L-alanine + D-Glutamate <=> ADP + Orthophosphate + UDP-N-acetylmuramoyl-L-alanyl-D-glutamate (R02783, EC 6.3.2.9). Catalysed by UDP-N-acetylmuramoylalanine--D-glutamate ligase: murD (SS37A_27760).
* UDP-N-acetylmuramoyl-L-alanyl-gamma-D-glutamyl-L-lysine <=> UDPMurNAc(oyl-L-Ala-D-gamma-Glu-L-Lys-D-Ala-D-Ala). ATP + UDP-N-acetylmuramoyl-L-alanyl-gamma-D-glutamyl-L-lysine + D-Alanyl-D-alanine <=> ADP + Orthophosphate + UDPMurNAc(oyl-L-Ala-D-gamma-Glu-L-Lys-D-Ala-D-Ala) (R04573, EC 6.3.2.10). Catalysed by UDP-N-acetylmuramoyl-tripeptide--D-alanyl-D-alanine ligase: murF.
* UDPMurNAc(oyl-L-Ala-D-gamma-Glu-L-Lys-D-Ala-D-Ala) <=> MurAc(oyl-L-Ala-D-gamma-Glu-L-Lys-D-Ala-D-Ala)-diphospho-undecaprenol. UDPMurNAc(oyl-L-Ala-D-gamma-Glu-L-Lys-D-Ala-D-Ala) + di-trans,poly-cis-Undecaprenyl phosphate <=> UMP + MurAc(oyl-L-Ala-D-gamma-Glu-L-Lys-D-Ala-D-Ala)-diphospho-undecaprenol (R05629, EC 2.7.8.13). Catalysed by phospho-N-acetylmuramoyl-pentapeptide-transferase: mraY.
* MurAc(oyl-L-Ala-D-gamma-Glu-L-Lys-D-Ala-D-Ala)-diphospho-undecaprenol <=> Undecaprenyl-diphospho-N-acetylmuramoyl-(N-acetylglucosamine)-L-alanyl-gamma-D-glutamyl-L-lysyl-D-alanyl-D-alanine. MurAc(oyl-L-Ala-D-gamma-Glu-L-Lys-D-Ala-D-Ala)-diphospho-undecaprenol + UDP-N-acetyl-alpha-D-glucosamine <=> Undecaprenyl-diphospho-N-acetylmuramoyl-(N-acetylglucosamine)-L-alanyl-gamma-D-glutamyl-L-lysyl-D-alanyl-D-alanine + UDP (R05662, EC 2.4.1.227). Catalysed by UDP-N-acetylglucosamine--N-acetylmuramyl-(pentapeptide) pyrophosphoryl-undecaprenol N-acetylglucosamine transferase: murG.
* XTP <=> Xanthosine 5'-phosphate. XTP + H2O <=> Xanthosine 5'-phosphate + Diphosphate (R02720, EC 3.6.1.66). Catalysed by XTP/dITP diphosphohydrolase: SS37A_09120.
* Pantetheine <=> Pantetheine 4'-phosphate. ATP + Pantetheine <=> ADP + Pantetheine 4'-phosphate (R02971, EC 2.7.1.33). Catalysed by type I pantothenate kinase: coaA.
* UDP-N-acetylmuramoyl-L-alanine <=> UDP-N-acetylmuramate. ATP + UDP-N-acetylmuramate + L-Alanine <=> ADP + Orthophosphate + UDP-N-acetylmuramoyl-L-alanine (R03193, EC 6.3.2.8). Catalysed by UDP-N-acetylmuramate--alanine ligase: murC (SS37A_27730).
* 2',3'-Cyclic AMP <=> 3'-AMP. 2',3'-Cyclic AMP + H2O <=> 3'-AMP (R03537, EC 3.1.4.16). Catalysed by 2',3'-cyclic-nucleotide 2'-phosphodiesterase: SS37A_24630.
* 3'-AMP <=> Adenosine. 3'-AMP + H2O <=> Adenosine + Orthophosphate (R01562, EC 3.1.3.6). Catalysed by 5'/3'-nucleotidase: surE.
* 2',3'-Cyclic UMP <=> 3'-UMP. 2',3'-Cyclic UMP + H2O <=> 3'-UMP (R03538, EC 3.1.4.16). Catalysed by 2',3'-cyclic-nucleotide 2'-phosphodiesterase: SS37A_24630.
* 3'-UMP <=> Uridine. 3'-UMP + H2O <=> Uridine + Orthophosphate (R01877, EC 3.1.3.6). Catalysed by 5'/3'-nucleotidase: surE.
* Carbamate <=> Carbamoyl phosphate. ATP + Carbamate <=> ADP + Carbamoyl phosphate (R01395, EC 6.3.5.5). Catalysed by carbamoyl-phosphate synthase large subunit: carB; carbamoyl-phosphate synthase small subunit: carA.
* L-Selenocysteine <=> L-Alanine + Hydrogen selenide. L-Selenocysteine + Reduced acceptor <=> Hydrogen selenide + L-Alanine + Acceptor (R03599, EC 4.4.1.16). Catalysed by cysteine desulfurase / selenocysteine lyase: csd (SS37A_20560), SS37A_31510.
* Glutaminyl-tRNA <=> L-Glutamyl-tRNA(Gln). Glutaminyl-tRNA + L-Glutamate + Orthophosphate + ADP <=> L-Glutamyl-tRNA(Gln) + L-Glutamine + ATP + H2O (R03905, EC 6.3.5.7). Catalysed by aspartyl-tRNA(Asn)/glutamyl-tRNA(Gln) amidotransferase subunit A: gatA (SS37A_18110), SS37A_36230; aspartyl-tRNA(Asn)/glutamyl-tRNA(Gln) amidotransferase subunit B: gatB (SS37A_18150); aspartyl-tRNA(Asn)/glutamyl-tRNA(Gln) amidotransferase subunit C: gatC (SS37A_18100).
* 2',3'-Cyclic CMP <=> 3'-CMP. 2',3'-Cyclic CMP + H2O <=> 3'-CMP (R03929, EC 3.1.4.16). Catalysed by 2',3'-cyclic-nucleotide 2'-phosphodiesterase: SS37A_24630.
* 3'-CMP <=> Cytidine. 3'-CMP + H2O <=> Cytidine + Orthophosphate (R02370, EC 3.1.3.6). Catalysed by 5'/3'-nucleotidase: surE.
* 2-Hydroxyglutarate <=> 2-Hydroxyglutaryl-CoA. Acetyl-CoA + 2-Hydroxyglutarate <=> Acetate + 2-Hydroxyglutaryl-CoA (R04000, EC 2.8.3.12). Catalysed by glutaconate CoA-transferase, subunit A: SS37A_25540; glutaconate CoA-transferase, subunit B: SS37A_25530.
* 3-Hydroxyisovaleryl-CoA <=> 3-Methylcrotonyl-CoA. 3-Hydroxyisovaleryl-CoA <=> 3-Methylcrotonyl-CoA + H2O (R04137, EC 4.2.1.17). Catalysed by enoyl-CoA hydratase: SS37A_27480; 3-hydroxyacyl-CoA dehydrogenase / enoyl-CoA hydratase / 3-hydroxybutyryl-CoA epimerase: fadB_1.
* (2S,3S)-3-Hydroxy-2-methylbutanoyl-CoA <=> 2-Methylacetoacetyl-CoA. (2S,3S)-3-Hydroxy-2-methylbutanoyl-CoA + NAD+ <=> 2-Methylacetoacetyl-CoA + NADH + H+ (R04203, EC 1.1.1.35). Catalysed by 3-hydroxyacyl-CoA dehydrogenase / enoyl-CoA hydratase / 3-hydroxybutyryl-CoA epimerase: fadB_1.
* (2S,3S)-3-Hydroxy-2-methylbutanoyl-CoA <=> 2-Methylbut-2-enoyl-CoA. (2S,3S)-3-Hydroxy-2-methylbutanoyl-CoA <=> 2-Methylbut-2-enoyl-CoA + H2O (R04204, EC 4.2.1.17). Catalysed by enoyl-CoA hydratase: SS37A_27480; 3-hydroxyacyl-CoA dehydrogenase / enoyl-CoA hydratase / 3-hydroxybutyryl-CoA epimerase: fadB_1.
* 2-Methylbut-2-enoyl-CoA <=> (S)-2-Methylbutanoyl-CoA. (S)-2-Methylbutanoyl-CoA + Acceptor <=> 2-Methylbut-2-enoyl-CoA + Reduced acceptor (R03172, EC 1.3.8.7). Catalysed by acyl-CoA dehydrogenase: acd_2, acd_3.
* O-1-Alk-1-enyl-2-acyl-sn-glycero-3-phosphoethanolamine <=> 1-Alkenyl-2-acylglycerol. O-1-Alk-1-enyl-2-acyl-sn-glycero-3-phosphoethanolamine + H2O <=> 1-Alkenyl-2-acylglycerol + Ethanolamine phosphate (R07381, EC 3.1.4.3). Catalysed by phospholipase C: plcN.
* 5-Hydroxykynurenamine <=> 5-Hydroxykynurenine. 5-Hydroxykynurenamine + CO2 <=> 5-Hydroxykynurenine (R04909, EC 4.1.1.28). Catalysed by aromatic-L-amino-acid/L-tryptophan decarboxylase: SS37A_00210.
* L-Selenocystathionine <=> Selenohomocysteine. L-Selenocystathionine + H2O <=> Selenohomocysteine + Ammonia + Pyruvate (R04941, EC 4.4.1.13). Catalysed by cysteine-S-conjugate beta-lyase: metC.
* Selenohomocysteine <=> L-Selenomethionine. Selenohomocysteine + 5-Methyltetrahydropteroyltri-L-glutamate <=> L-Selenomethionine + Tetrahydropteroyltri-L-glutamate (R09365, EC 2.1.1.13). Catalysed by 5-methyltetrahydrofolate--homocysteine methyltransferase: metH.
* L-Selenomethionine <=> Selenomethionyl-tRNA(Met). ATP + L-Selenomethionine + tRNA(Met) <=> AMP + Diphosphate + Selenomethionyl-tRNA(Met) (R04773, EC 6.1.1.10). Catalysed by methionyl-tRNA synthetase: metG (SS37A_20110).
* 2',3'-Cyclic GMP <=> Guanosine 3'-phosphate. 2',3'-Cyclic GMP + H2O <=> Guanosine 3'-phosphate (R05135, EC 3.1.4.16). Catalysed by 2',3'-cyclic-nucleotide 2'-phosphodiesterase: SS37A_24630.
* Guanosine 3'-phosphate <=> Guanosine. Guanosine 3'-phosphate + H2O <=> Guanosine + Orthophosphate (R02148, EC 3.1.3.6). Catalysed by 5'/3'-nucleotidase: surE.
* trans-3-Chloroallyl aldehyde <=> trans-3-Chloro-2-propene-1-ol. trans-3-Chloro-2-propene-1-ol + NAD+ <=> trans-3-Chloroallyl aldehyde + NADH + H+ (R05233, EC 1.1.1.1). Catalysed by alcohol dehydrogenase, propanol-preferring: SS37A_34210.
* cis-3-Chloroallyl aldehyde <=> cis-3-Chloro-2-propene-1-ol. cis-3-Chloro-2-propene-1-ol + NAD+ <=> cis-3-Chloroallyl aldehyde + NADH + H+ (R05234, EC 1.1.1.1). Catalysed by alcohol dehydrogenase, propanol-preferring: SS37A_34210.
* Chloroacetaldehyde <=> 2-Chloroethanol. 2-Chloroethanol + 2 Ferricytochrome cL <=> Chloroacetaldehyde + 2 Ferrocytochrome cL + 2 H+ (R09128, EC 1.1.2.7). Catalysed by methanol dehydrogenase (cytochrome c) subunit 1: SS37A_37970; methanol dehydrogenase (cytochrome c) subunit 2: SS37A_38000.
* Chloroacetic acid <=> Glycolate. Chloroacetic acid + H2O <=> Glycolate + Hydrochloric acid (R05287, EC 3.8.1.2, 3.8.1.3). Catalysed by 2-haloacid dehalogenase: SS37A_41540, SS37A_41660; haloacetate dehalogenase: SS37A_02790.
* cis-2-Chloro-4-carboxymethylenebut-2-en-1,4-olide <=> 2-Chloromaleylacetate. cis-2-Chloro-4-carboxymethylenebut-2-en-1,4-olide + H2O <=> 2-Chloromaleylacetate (R05511, EC 3.1.1.45). Catalysed by carboxymethylenebutenolidase: SS37A_10650.
* Cobalt-precorrin 3 <=> Cobalt-precorrin 4. Cobalt-precorrin 3 + S-Adenosyl-L-methionine <=> Cobalt-precorrin 4 + S-Adenosyl-L-homocysteine (R05809, EC 2.1.1.131). Catalysed by precorrin-3B C17-methyltransferase / cobalt-factor III methyltransferase: cobJ.
* 4-Fluoromuconolactone <=> 2-Maleylacetate. 4-Fluoromuconolactone + H2O <=> 2-Maleylacetate + Hydrofluoric acid (R08121, EC 3.1.1.45). Catalysed by carboxymethylenebutenolidase: SS37A_10650.
* Ethanol <=> Acetaldehyde. Ethanol + 2 Ferricytochrome cL <=> Acetaldehyde + 2 Ferrocytochrome cL + 2 H+ (R09127, EC 1.1.2.7). Catalysed by methanol dehydrogenase (cytochrome c) subunit 1: SS37A_37970; methanol dehydrogenase (cytochrome c) subunit 2: SS37A_38000.
* (S)-2-Aminobutanoate <=> 2-Oxobutanoate. (S)-2-Aminobutanoate + 2-Oxoglutarate <=> 2-Oxobutanoate + L-Glutamate (R10991, EC 2.6.1.42). Catalysed by branched-chain amino acid aminotransferase: ilvE, SS37A_19560.
* (S)-2-Aminobutanoate <=> gamma-L-Glutamyl-L-2-aminobutyrate. ATP + L-Glutamate + (S)-2-Aminobutanoate <=> ADP + Orthophosphate + gamma-L-Glutamyl-L-2-aminobutyrate (R10993, EC 6.3.2.2). Catalysed by glutamate---cysteine ligase: gshA.
* gamma-L-Glutamyl-L-2-aminobutyrate <=> Ophthalmate. ATP + gamma-L-Glutamyl-L-2-aminobutyrate + Glycine <=> ADP + Orthophosphate + Ophthalmate (R10994, EC 6.3.2.3). Catalysed by glutathione synthase: gshB.
* Acyl-[acyl-carrier protein] <=> Acyl phosphate. Acyl-[acyl-carrier protein] + Orthophosphate <=> Acyl phosphate + Acyl-carrier protein (R12240, EC 2.3.1.274). Catalysed by phosphate acyltransferase: plsX (SS37A_17020).
* Acyl-[acyl-carrier protein] + Malonyl-[acyl-carrier protein] <=> 3-Oxoacyl-[acyl-carrier protein] + CO2 + Acyl-carrier protein (R02768, EC 2.3.1.179, 2.3.1.41). Catalysed by 3-oxoacyl-[acyl-carrier-protein] synthase I: fabB; 3-oxoacyl-[acyl-carrier-protein] synthase II: fabF.

Other genes on the map:
* fixN (SS37A_28550): cytochrome c oxidase subunit 1 [K00404; EC 7.1.1.9]
* fixO (SS37A_28540): cytochrome c oxidase, cbb3-type subunit II [K00405]
* fixP (SS37A_28520): Cbb3-type cytochrome c oxidase subunit FixP [K00406]
* ccoQ (SS37A_28530): cytochrome-c oxidase [K00407]
* petA (SS37A_15170): ubiquinol-cytochrome c reductase iron-sulfur subunit [K00411; EC 7.1.1.8]
* SS37A_15180: hypothetical protein [K00412]
* SS37A_15190: hypothetical protein [K00413]
* atpB (SS37A_07940): ATP synthase subunit a [K02108]
* atpF2 (SS37A_07960): ATP synthase subunit b 2 [K02109]
* SS37A_07970: hypothetical protein [K02109]
* SS37A_07950: hypothetical protein [K02110]
* atpA (SS37A_33930): ATP synthase subunit alpha [K02111; EC 7.1.2.2, 7.2.2.1]
* atpD (SS37A_33910): ATP synthase subunit beta [K02112; EC 7.1.2.2, 7.2.2.1]
* atpH (SS37A_33940): ATP synthase subunit delta [K02113]
* atpC (SS37A_33900): ATP synthase epsilon chain [K02114]
* atpG (SS37A_33920): ATP synthase gamma chain [K02115]
* ctaG (SS37A_08040): cytochrome c oxidase assembly protein CtaG [K02258]
* ctaD (SS37A_08010): cytochrome c oxidase subunit 1 [K02274; EC 7.1.1.9]
* coxN (SS37A_26060): alternative cytochrome c oxidase subunit 1 [K02274; EC 7.1.1.9]
* SS37A_08000: cytochrome c oxidase subunit 2 [K02275; EC 7.1.1.9]
* SS37A_26070: cytochrome-c oxidase [K02275; EC 7.1.1.9]
* SS37A_08050: cytochrome c oxidase subunit III [K02276; EC 7.1.1.9]
* coxP (SS37A_26040): bb3-type cytochrome oxidase subunit IV [K02276; EC 7.1.1.9]
* coxO (SS37A_26050): cytochrome-c oxidase [K02276; EC 7.1.1.9]
* SS37A_26030: cytochrome c oxidase subunit IV [K02277; EC 7.1.1.9]
* SS37A_27800: penicillin-binding protein [K03587; EC 3.4.16.4]
* SS37A_13720: hypothetical protein [K03814; EC 2.4.99.28]
* SS37A_08910: penicillin-binding protein 1A [K05366; EC 2.4.99.28, 3.4.16.4]
* pbpC (SS37A_32550): penicillin-binding protein [K05366; EC 2.4.99.28, 3.4.16.4]
* mrcA (SS37A_34450): penicillin-binding protein [K05366; EC 2.4.99.28, 3.4.16.4]
* SS37A_28590: hypothetical protein [K05367; EC 2.4.99.28]
* SS37A_19710: D-alanyl-D-alanine carboxypeptidase [K07258; EC 3.4.16.4]
* SS37A_20800: D-alanyl-D-alanine carboxypeptidase [K07258; EC 3.4.16.4]
* cycA (SS37A_20230): cytochrome c-550 [K08738]
* SS37A_37980: hypothetical protein [K16254]
* SS37A_37990: hypothetical protein [K16255]
